Fatty Acid Degradation in Mycobacterium avium subsp avium Env 77
Subsystem of EMBL GEMs Mycobacterium avium subsp avium Env 77, a genome-scale metabolic model of Mycobacterium avium subsp avium Env 77. It holds 3 reactions and 9 genes.
The model file names no subsystems; reactions are grouped by the subsystem or pathway that their identifiers have in BiGG, VMH, KEGG or MetaCyc, so a group may be only a fragment of its pathway.

- Crotonoyl-CoA + H+ + NADH → Butanoyl-CoA + NAD+ in the cytosol. Acyl-CoA dehydrogenase (butanoyl-CoA) (EC 1.3.99.2), encoded by WP_019735170.1 or WP_019735839.1 or WP_019736641.1 or WP_019738783.1 or WP_019738911.1.
- H+ + Trans-Hex-2-enoyl-CoA + NADH → Hexanoyl-CoA (n-C6:0CoA) + NAD+ in the cytosol. Acyl-CoA dehydrogenase (hexanoyl-CoA) (EC 1.3.1.44), encoded by WP_019735839.1 or WP_019736641.1 or WP_019738911.1.
- ATP + CoA + Tetradecanoate (n-C14:0) → AMP + Diphosphate + Tetradecanoyl-CoA (n-C14:0CoA) in the cytosol. Fatty acid  CoA ligase  tetradecanoate, encoded by WP_019735383.1 or WP_019737486.1 or WP_019737552.1 or WP_019738771.1.

Genes: WP_019735170.1, WP_019735839.1, WP_019736641.1, WP_019738783.1, WP_019738911.1, WP_019735383.1, WP_019737486.1, WP_019737552.1, WP_019738771.1